modelPOA_new (euba/BacArena): Exchange and demand reactions
Organism: Pseudomonas aeruginosa PAO1
105 reactions.

Boundary reactions, no compartment, leaves the system: L-Histidine[e]; Molybdate[e]; L-Alanine[e]; (R,R)-Butane-2,3-diol[e]; Fumarate[e]; L-Phenylalanine[e]; 2-Oxoglutarate[e]; Pseudomonas aeruginosa LPS - O5 antigen polymer[e]; Succinate[e]; 5'-Deoxyadenosine[e]; Thiamin[e]; Pseudomonas aeruginosa O5 lipopolysaccharide[e]; Biomass[e]; L-Lysine[e]; Putrescine[e]; D-Gluconic acid[e]; L-Serine[e]; Citrate[e]; Nitrite[e]; Xanthine[e]; Betaine[e]; Choline[e]; D-Alanine[e]; Pseudomonas aeruginosa LPS - glycoform1[e]; L-Cysteine[e]; L-Arginine[e]; Glycerol[e]; Urea[e]; L-Isoleucine[e]; Nickel[e]; Agmatine[e]; Thiosulfate[e]; Spermidine[e]; L-Methionine[e]; (R)-Malate[e]; Pseudomonas aeruginosa LPS - glycoform2[e]; Allantoin[e]; cis,cis-Muconate[e]; L-Leucine[e]; L-Asparagine[e]; Glutarate[e]; PQS[e]; Glycolaldehyde[e]; 2-Dehydro-D-gluconate[e]; Mannitol[e]; 4-Hydroxybenzoate[e]; L-Ornithine[e]; Pseudomonas aeruginosa LPS - common antigen[e]; 4-Aminobutanoate[e]; beta-Alanine[e]; D-Glutamate[e]; D-Ribose[e]; Cytosine[e]; Phosphonate[e]; Nitrate[e]; Acetylated Alginate[e]; Fe-enterobactin[e]; Pseudomonas Common O Polysaccharide[e]; Uracil[e]; Fe3+[e]; Malonate[e]; peptide[e]; (S)-Malate[e]; D-Glucose[e]; Acetate[e]; L-Tyrosine[e]; sn-Glycerol 3-phosphate[e]; L-Carnitine[e]; proline betaine[e]; D-Fructose[e]; L-Glutamine[e]; Myristic acid[e]; L-Threonine[e]; 1,5-Gluconolactone[e]; 5'-Methylthioadenosine[e]; L-Proline[e]; L-Aspartate[e]; Benzoate[e]; Ethanol[e]; (S)-Lactate[e]; Pseudomonas aeruginosa LPS - O5 antigen[e]; gamma-butyrobetaine[e]; Glycine[e]; L-Glutamate[e]; L-Tryptophan[e]; Oxygen[e]; Taurine[e]; L-Valine[e].

Boundary reactions, no compartment, both ways: Orthophosphate[e]; Cobalt[e]; H2O[e]; Magnesium[e]; Pyruvate[e]; Nitrogen[e]; Zinc[e]; Sodium[e]; Cadmium[e]; Copper[e]; NH4+[e]; CO2[e]; Sulfate[e]; Manganese[e]; Iron[e]; H+[e]; Potassium[e].